De Novo Triacylglycerol Biosynthesis TG(22:0/i-16:0/i-17:0) (SMP0106324, PW107365)

Organism: Rattus norvegicus
Category: Metabolic

Summary
A triglyceride (TG, triacylglycerol, TAG, or triacylglyceride) is an ester derived from glycerol and three fatty acids. Triglycerides are the main constituents of body fat in humans and other animals, as well as vegetable fat. They are also present in the blood to enable the bidirectional transference of adipose fat and blood glucose from the liver, and are a major component of human skin oils (Wikipedia). De novo biosynthesis of triglycerides is also known as the phosphatidic acid pathway, and it is mainly associated with the liver and adipose tissue. All membrane-localized enzymes are coloured dark green in the image. First, dihydroxyacetone phosphate (or glycerone phosphate) from glycolysis is used by the cytosolic enzyme glycerol-3-phosphate dehydrogenase [NAD(+)] to synthesize sn-glycerol 3-phosphate. Second, the mitochondrial outer membrane enzyme glycerol-3-phosphate acyltransferase esterifies an acyl-group to the sn-1 position of sn-glycerol 3-phosphate to form 1-acyl-sn-glycerol 3-phosphate (lysophosphatidic acid or LPA). The next three steps are localized to the endoplasmic reticulum membrane. The enzyme 1-acyl-sn-glycerol-3-phosphate acyltransferase converts LPA into phosphatidic acid (1,2-diacyl-sn-glycerol 3-phosphate) by esterifying an acyl-group to the sn-2 position of the glycerol backbone. Next, magnesium-dependent phosphatidate phosphatase catalyzes the conversion of phosphatidic acid into diacylglycerol. Last, the enzyme diacylglycerol O-acyltransferase synthesizes triacylglycerol from diacylglycerol and a fatty acyl-CoA.

Reactions
1. NADH + Dihydroxyacetone phosphate + Hydrogen Ion => NAD + Glycerol 3-phosphate; catalyst: Glycerol-3-phosphate dehydrogenase [NAD(+)], cytoplasmic (Gpd1l)
2. Docosanoyl-CoA + Glycerol 3-phosphate => Coenzyme A + LPA(22:0/0:0); catalyst: Glycerol-3-phosphate acyltransferase 2, mitochondrial (Gpat2)
3. Transport: LPA(22:0/0:0) [Mitochondrial Outer Membrane] => LPA(22:0/0:0) [Endoplasmic Reticulum Membrane]
4. Isohexadecanoyl-CoA + LPA(22:0/0:0) => Coenzyme A + PA(22:0/i-16:0); catalyst: 1-acylglycerol-3-phosphate O-acyltransferase 1
5. Water + PA(22:0/i-16:0) => DG(22:0/i-16:0/0:0) + Phosphate; catalyst: Lipin 2
6. DG(22:0/i-16:0/0:0) + Isoheptadecanoyl-CoA => Coenzyme A + TG(22:0/i-16:0/i-17:0); catalyst: Diacylglycerol O-acyltransferase (Dgat1)

Linked pathways
Glycolysis via Dihydroxyacetone phosphate

Proteins
Glycerol-3-phosphate dehydrogenase [NAD(+)] (Gpd1l, D3ZAP9); Glycerol-3-phosphate acyltransferase 2, mitochondrial (Gpat2, D3ZI76); 1-acylglycerol-3-phosphate O-acyltransferase 1; Lipin 2; Diacylglycerol O-acyltransferase 1 (Dgat1, Q9ERM3)

Metabolites
Coenzyme A; DG(22:0/i-16:0/0:0); Dihydroxyacetone phosphate; Docosanoyl-CoA; Glycerol 3-phosphate; Hydrogen Ion; Isoheptadecanoyl-CoA; Isohexadecanoyl-CoA; LPA(22:0/0:0); NAD; NADH; PA(22:0/i-16:0); Phosphate; TG(22:0/i-16:0/i-17:0); Water